One subsystem of Andres (Talon-Jost/SynCom), a genome-scale metabolic model of an organism or community that the file does not name: 3 reactions and 1 gene.

1. sucrose:sucrose 1'-beta-D-fructosyltransferase, EC 2.4.1.99
   2 Sucrose <-> D-Glucose + 1F-beta-D-Fructosylsucrose  (cytosol)
   Genes: gnl_DSMZ_unitig_0_quiver_consensus_2799582_2797006

2. sucrose:sucrose 1'-beta-D-fructosyltransferase, EC 2.4.1.99
   2 Sucrose <-> 1F-beta-D-Fructosylsucrose + beta-D-Glucose  (cytosol)
   Genes: gnl_DSMZ_unitig_0_quiver_consensus_2799582_2797006

3. sucrose:sucrose 1'-beta-D-fructosyltransferase, EC 2.4.1.99
   2 Sucrose <-> 1F-beta-D-Fructosylsucrose + ALPHA-D-GLUCOSE  (cytosol)
   Genes: gnl_DSMZ_unitig_0_quiver_consensus_2799582_2797006

Subsystem: fructan biosynthesis